AGORA2 Staphylococcus aureus subsp aureus Mu3: Inositol phosphate metabolism
Organism: Staphylococcus aureus subsp aureus Mu3
3 reactions and 1 gene.

- H2O + 1D-myo-inositol 1-phosphate(2-) => myo-inositol + phosphate in the cytosol. Myo-Inositol 1-Phosphatase (EC 3.1.3.25), encoded by SAHV_RS05830.
- H2O + 1D-myo-inositol 3-phosphate(2-) => myo-inositol + phosphate in the cytosol. Myo-Inositol 3-Phosphatase (EC 3.1.3.25), encoded by SAHV_RS05830.
- H2O + 1D-myo-inositol 4-phosphate(2-) => myo-inositol + phosphate in the cytosol. Myo-Inositol 4-Phosphatase (EC 3.1.3.25), encoded by SAHV_RS05830.